# Polyketide sugar unit biosynthesis - Paenibacillus sp. lzh-N1
KEGG pathway plzh00523
Organism: Paenibacillus sp. lzh-N1 (Prokaryotes > Bacteria > Bacilli > Paenibacillus)
Derived from the reference map by orthology, which does not show that the pathway is active here.
Only part of this genome's gene assignments is listed here.
Class: Metabolism > Metabolism of terpenoids and polyketides

[dTDP-L-Rha biosynthesis, Glc-1P => dTDP-L-Rha (module M00793, complete in this genome)]
1) D-Glucose 1-phosphate => dTDP-glucose. Reaction R02328.
2) dTDP-glucose => dTDP-4-oxo-6-deoxy-D-glucose. dTDP-glucose <=> dTDP-4-oxo-6-deoxy-D-glucose + H2O (R06513, EC 4.2.1.46). Catalysed by dTDP-glucose 4,6-dehydratase: rfbB (C0638_10670).
3) dTDP-4-oxo-6-deoxy-D-glucose <=> dTDP-4-dehydro-beta-L-rhamnose (R06514, EC 5.1.3.13). Catalysed by dTDP-4-dehydrorhamnose 3,5-epimerase: rfbC (C0638_10665).
4) dTDP-4-dehydro-beta-L-rhamnose => dTDP-L-rhamnose. Reaction R02777.

[Modules complete in this genome]
  dTDP-L-Rha biosynthesis, Glc-1P => dTDP-L-Rha (M00793)
